iCN718 strain model 470.1822: ASN transport
Organism: Acinetobacter baumannii strain 470.1822
3 reactions.

- L-Asparagine [extracellular space] + H+ [extracellular space] => L-Asparagine [cytosol] + H+ [cytosol]. L asparagine reversible transport via proton symport, no gene assigned.
- L-Asparagine [extracellular space] + ATP C10H12N5O13P3 [cytosol] + H2O [cytosol] => ADP C10H12N5O10P2 [cytosol] + L-Asparagine [cytosol] + H+ [cytosol] + Phosphate [cytosol]. L-asparagine transport via ABC system, no gene assigned.
- L-Asparagine [extracellular space] + Sodium [extracellular space] => L-Asparagine [cytosol] + Sodium [cytosol]. L-asparagine transport in via sodium symport, no gene assigned.